Gut microbiome atlas model msp_0079, a genome-scale metabolic model of [Clostridium] sp. CAG:7 (metagenomic species pangenome msp_0079): subsystems with one or two reactions
The model file names no subsystems; reactions are grouped by the subsystem or pathway that their identifiers have in BiGG, VMH, KEGG or MetaCyc, so a group may be only a fragment of its pathway.

- H2O + PPi => 2 Phosphate + 2 H+ in the cytosol. Pyrophosphate phosphohydrolase (EC 3.6.1.1), no gene assigned.
Subsystem: (aminomethyl)phosphonate degradation

- NAD + CoA + Pyruvate => NADH + CO2 + Acetyl-CoA in the cytosol. pyruvate:NAD+ 2-oxidoreductase (CoA-acetylating) (EC 1.2.4.1, 1.8.1.4, 2.3.1.12, 1.2.1.51), no gene assigned.
Subsystem: pyruvate fermentation to acetate and lactate I

- Phosphate + Acetyl-CoA + H+ <=> CoA + Acetylphosphate in the cytosol. Acetyl-CoA:orthophosphate acetyltransferase (EC 2.3.1.8), no gene assigned.
- ADP + Acetylphosphate => ATP + Acetate + H+ in the cytosol. ATP:acetate phosphotransferase (EC 2.7.2.1, 2.7.2.15), no gene assigned.
Subsystem: Taurine and hypotaurine metabolism

- 2 O2- => O2 + H2O2 in the cytosol. Superoxide:superoxide oxidoreductase (EC 1.15.1.1), no gene assigned.
Subsystem: superoxide radicals degradation

- H2O + Glucose-1-phosphate => Phosphate + D-Glucose + H+ in the cytosol. D-Glucose-1-phosphate phosphohydrolase (EC 3.1.3.10), no gene assigned.
Subsystem: glucose and glucose-1-phosphate degradation

- Acetyl-CoA + Oxaloacetate => (3S)-Citryl-CoA in the cytosol. (3S)-Citryl-CoA oxaloacetate-lyase (EC 4.1.3.34), no gene assigned.
Subsystem: Carbon fixation pathways in prokaryotes

- L-Alanine <=> D-Alanine in the cytosol. L-Alanine racemase (EC 5.1.1.1), no gene assigned.
- ATP + 2 D-Alanine => ADP + Phosphate + H+ + Ala-Ala in the cytosol. D-AlanineD-Alanine ligase (ADP-forming) (EC 6.3.2.4), no gene assigned.
Subsystem: D-Alanine metabolism

- HMG-CoA <=> Acetyl-CoA + Acetoacetate in the cytosol. (S)-3-Hydroxy-3-methylglutaryl-CoA acetoacetate-lyase (EC 4.1.3.4), no gene assigned.
- Succinyl-CoA + Acetoacetate <=> Succinate + Acetoacetyl-CoA in the cytosol. Succinyl-CoA:3-oxo-acid CoA-transferase (EC 2.8.3.5), no gene assigned.
Subsystem: Synthesis and degradation of ketone bodies

- H2O + GTP => Formate + H+ + 7,8-Dihydroneopterin 3'-triphosphate in the cytosol. GTP 7,8-8,9-dihydrolase (EC 3.5.4.16), no gene assigned.
Subsystem: superpathway of chorismate metabolism

- MTTL + O-Acetyl-L-homoserine => Acetate + L-Methionine + H+ in the cytosol. O-Acetyl-L-homoserine acetate-lyase (adding methanethiol) (EC 2.5.1.49, 4.2.99.10), no gene assigned.
Subsystem: S-methyl-5-thio-alpha-D-ribose 1-phosphate degradation II

- ATP + CoA + H+ + Propionate => PPi + AMP + Propionyl-CoA in the cytosol. Propanoate:CoA ligase (AMP-forming) (EC 6.2.1.17, 6.2.1.1), no gene assigned.
Subsystem: beta-alanine biosynthesis II

- H2O + Choline sulfate => Sulfate + H+ + Choline in the cytosol. Choline sulfate sulfohydrolase (EC 3.1.6.6), no gene assigned.
Subsystem: choline-O-sulfate degradation

- UDP-galactose + Undecaprenylphosphate <=> UMP + alpha-D-Galactosyl-diphosphoundecaprenol in the cytosol. UDP galactose:undecaprenyl-phosphate galactose phosphotransferase (EC 2.7.8.6), no gene assigned.
Subsystem: succinoglycan biosynthesis

- D-Arabinose <=> D-Ribulose in the cytosol. D-Arabinose ketol-isomerase (EC 5.3.1.3), no gene assigned.
Subsystem: D-arabinose degradation II

- H+ + 4,5-Dihydroxyphthalate => CO2 + Protocatechuate in the cytosol. 4,5-Dihydroxyphthalate carboxy-lyase (EC 4.1.1.55), no gene assigned.
- H+ + 4-Hydroxyphthalate => CO2 + 3-Hydroxybenzoate in the cytosol. 4-Hydroxyphthalate carboxy-lyase (EC 4.1.1.55), no gene assigned.
Subsystem: Polycyclic aromatic hydrocarbon degradation

- 4-Hydroxy-2-ketopimelate <=> Pyruvate + 4-Oxobutanoate in the cytosol. 4-hydroxy-2-oxo-heptandioate succinate semialdehyde-lyase (EC 4.1.2.-), no gene assigned.
Subsystem: 4-hydroxyphenylacetate degradation

- NADH + H+ + 5-Dehydrogluconate => NAD + GLCN in the cytosol. D-Gluconate:NAD+ 5-oxidoreductase (EC 1.1.1.69), no gene assigned.
- NADPH + H+ + 5-Dehydrogluconate => NADP + GLCN in the cytosol. D-Gluconate:NADP+ 5-oxidoreductase (EC 1.1.1.69), no gene assigned.
Subsystem: L-idonate degradation

- ATP + Sedoheptulose7-phosphate => ADP + Sedoheptulose 1,7-bisphosphate in the cytosol. ATP:Sedoheptulose 7-phosphate 1-phosphotransferase (EC 2.7.1.11), no gene assigned.
Subsystem: sedoheptulose bisphosphate bypass

- NADH + H+ + Retinal => NAD + Retinol in the cytosol. Retinol:NAD+ oxidoreductase (EC 1.1.1.105, 1.1.1.1), no gene assigned.
Subsystem: Retinol metabolism

- H+ + cis-Aconitate => CO2 + Itaconate in the cytosol. cis-Aconitate carboxy-lyase (EC 4.1.1.6), no gene assigned.
Subsystem: C5-Branched dibasic acid metabolism

- Pyruvate + L-Aspartate4-semialdehyde => 2 H2O + H+ + Dihydrodipicolinate in the cytosol. L-Aspartate-4-semialdehyde hydro-lyase (adding pyruvate and (EC 4.2.1.52), no gene assigned.
Subsystem: L-lysine biosynthesis I

- H2O + (R)-Amygdalin => D-Glucose + (R)-Prunasin in the cytosol. amygdalin beta-glucosidase (EC 3.2.1.117), no gene assigned.
- H2O + (R)-Prunasin => D-Glucose + Mandelonitrile in the cytosol. (R)-Prunasin beta-D-glucohydrolase (EC 3.2.1.118), no gene assigned.
Subsystem: Cyanoamino acid metabolism

- NADPH + H+ + Tropinone => NADP + Tropine in the cytosol. pseudotropine:NADP+ 3-oxidoreductase (EC 1.1.1.206, 1.1.1.236), no gene assigned.
- PLCT + (E)-Cinnamoyl-CoA <=> (E)-Cinnamate + (R)-Phenyllactyl-CoA in the cytosol. (E)-cinnamoyl-CoA:(R)-phenyllactate CoA-transferase (EC 2.8.3.17), no gene assigned.
Subsystem: Tropane, piperidine and pyridine alkaloid biosynthesis

- D-Arabinonate => H2O + 2-Dehydro-3-deoxy-D-xylonate in the cytosol. D-Arabinonate hydro-lyase (EC 4.2.1.5), no gene assigned.
Subsystem: superpathway of pentose and pentitol degradation

- NADH + H+ + D-Lactaldehyde => NAD + (R)-1,2-Propanediol in the cytosol. (R)-Propane-1,2-diol:NAD+ oxidoreductase (EC 1.1.1.77), no gene assigned.
Subsystem: methylglyoxal degradation VI

- NADPH + O2 + H+ + m-Cresol => H2O + NADP + 3-Methylcatechol in the cytosol. 3-Cresol,NADPH:oxogen oxidoreductase (2-hydroxylating) (EC 1.14.13.7), no gene assigned.
Subsystem: Toluene degradation

- O-Acetyl-L-serine + Selenide <=> Acetate + H+ + Selenocysteine in the cytosol. O3-Acetyl-L-serine acetate-lyase (adding hydrogen sulfide) (EC 2.5.1.47), no gene assigned.
Subsystem: superpathway of seleno-compound metabolism

- H2O + NADP + 2,4-Diaminopentanoate <=> NADPH + NH3 + H+ + 2-Amino-4-oxopentanoate in the cytosol. D-threo-2,4-diaminopentanoate:NADP+ oxidoreductase(phosphorylating) (EC 1.2.1.12, 1.4.1.12), no gene assigned.
Subsystem: D-Arginine and D-ornithine metabolism

- H2O + 3-Ketolactose => beta-D-Glucose + 3-Keto-beta-D-galactose in the cytosol. 3-Ketolactose galactohydrolase (EC 3.2.1.23), no gene assigned.
Subsystem: lactose degradation II

- H2O + beta-D-Glucosyl-2-coumarinate => D-Glucose + 2-Coumarinate in the cytosol. beta-D-Glucosyl-2-coumarinate glucohydrolase (EC 3.2.1.21), no gene assigned.
- S-Adenosyl-L-methionine + 5-Hydroxyferuloyl-CoA <=> S-Adenosyl-homocysteine + H+ + Sinapoyl-CoA in the cytosol. S-adenosyl-L-methionine:caffeoyl-CoA 3-O-methyltransferase (EC 2.1.1.104), no gene assigned.
Subsystem: Phenylpropanoid biosynthesis

- NADPH + H+ + 6-Oxohexanoate => NADP + 6-Hydroxyhexanoate in the cytosol. 6-Hydroxyhexanoate:NADP+ oxidoreductase (EC 1.1.1.2), no gene assigned.
- FADH2 + 5-Carboxy-2-pentenoyl-CoA => FAD + Adipyl-CoA in the cytosol. dicarboxylate acyl-coa dehydrogenase (c6:0) (EC 1.3.99.-), no gene assigned.
Subsystem: Caprolactam degradation

- H2O + 2-Hydroxy-6-oxoocta-2,4,7-trienoate => H+ + Acrylate + Oxopent-4-enoate in the cytosol. 2-Hydroxy-6-oxoocta-2,4,7-trienoate formylhydrolase (EC 3.7.1.9), no gene assigned.
Subsystem: Styrene degradation

- H2O + 2-Hydroxy-6-oxo-(2'-aminophenyl)-hexa-2,4-dienoate => H+ + Anthranilate + Oxopent-4-enoate in the cytosol. 2-Hydroxy-6-oxo-(2'-aminophenyl)-hexa-2,4-dienoate benzoylhydrolase (EC 3.7.1.-), no gene assigned.
Subsystem: Dioxin degradation

- UDP-N-acetyl-D-mannosamine + Undecaprenyl diphospho N-acetyl-glucosamine <=> UDP + N-Acetyl-beta-D-mannosaminyl-1,4-N-acetyl-D- glucosaminyldiphosphoundecaprenol in the cytosol. UDP-N-acetyl-D-mannosamine:N-acetyl-beta-D- (EC 2.4.1.187), no gene assigned.
Subsystem: poly(ribitol phosphate) wall teichoic acid biosynthesis I (B. subtilis)

- H2O + Crotonyl-CoA <=> 3-Hydroxybutanoyl-CoA in the cytosol. rxn03874 (EC 4.2.1.17), no gene assigned.
Subsystem: unsaturated, even numbered fatty acid beta-oxidation

- Sedoheptulose7-phosphate <=> D-Glycero-D-manno-heptose7-phosphate in the cytosol. sedoheptulose 7-phosphate isomerase (EC 5.-.-.-), no gene assigned.
- H2O + D-Glycero-D-manno-heptose1-7-bisphosphate => Phosphate + H+ + D-Glycero-D-manno-heptose1-phosphate in the cytosol. D-glycero-D-manno-heptose 1,7-bisphosphate phosphatase (EC 3.1.-.-), no gene assigned.
Subsystem: Lipopolysaccharide biosynthesis

- NADH + FMN + H+ => NAD + FMNH2 in the cytosol. FMNH2:NAD+ oxidoreductase (EC 1.5.1.29), no gene assigned.
- NADPH + FMN + H+ => NADP + FMNH2 in the cytosol. FMNH2:NADP+ oxidoreductase (EC 1.5.1.29), no gene assigned.
Subsystem: Butirosin and neomycin biosynthesis

- H2O + 2-Hydroxy-5-methyl-cis,cis-muconic semialdehyde => Formate + H+ + 2-Hydroxy-cis-hex-2,4-dienoate in the cytosol. 2-Hydroxy-5-methyl-cis,cis-muconic-semialdehyde formylhydrolase (EC 3.7.1.9), no gene assigned.
Subsystem: Xylene degradation

- ribose-5-phosphate + Aminofructose 6-phosphate => Sedoheptulose7-phosphate + Iminoerythrose 4-phosphate in the cytosol. sedoheptulose-7-phosphate:D-glyceraldehyde-3-phosphate (EC 2.2.1.1), no gene assigned.
Subsystem: Biosynthesis of ansamycins

- S-Adenosyl-L-methionine + dTDP-3-amino-2,3,6-trideoxy-D-threo-hexopyranos-4-ulose => S-Adenosyl-homocysteine + H+ + dTDP-3-amino-2,3,6-trideoxy-C-methyl-D-erythro-hexopyranos-4-ulose in the cytosol. rxn04476, no gene assigned.
Subsystem: Biosynthesis of vancomycin group antibiotics

- NADH + H+ + 1-Naphthaldehyde => NAD + 1-Naphthalenemethanol in the cytosol. alcohol:NAD+ oxidoreductase (EC 1.1.1.1), no gene assigned.
- NADH + H+ + 2-Naphthaldehyde => NAD + (2-Naphthyl)methanol in the cytosol. alcohol:NAD+ oxidoreductase (EC 1.1.1.1), no gene assigned.
Subsystem: Naphthalene degradation

- NADP + 1,2-Dihydronaphthalene-1,2-diol => NADPH + H+ + 1,2-Naphthalenediol in the cytosol. 1,2-Dihydronaphthalene-1,2-diol dehydrogenase (EC 1.3.1.20), no gene assigned.
- NADH + H+ + Chloral hydrate => H2O + NAD + Trichloroethanol in the cytosol. Trichloroethanol:NAD+ oxidoreductase (EC 1.1.1.1), no gene assigned.
Subsystem: Metabolism of xenobiotics by cytochrome P450

- S-Adenosyl-homocysteine + H+ + Precorrin 2 => S-Adenosyl-L-methionine + Precorrin 1 in the cytosol. S-adenosyl-L-methionine:precorrin-1 C-methyltransferase (EC 2.1.1.107), no gene assigned.
- S-Adenosyl-homocysteine + H+ + Precorrin 1 => S-Adenosyl-L-methionine + UroporphyrinogenIII in the cytosol. S-adenosyl-L-methionine:uroporphyrinogen-III C-methyltransferase (EC 2.1.1.107), no gene assigned.
Subsystem: adenosylcobalamin biosynthesis II (aerobic)

- Oxalate + Formyl-CoA <=> Formate + Oxalyl-CoA in the cytosol. formyl-CoA:oxalate CoA-transferase (EC 2.8.3.16), no gene assigned.
Subsystem: oxalate degradation II

- ATP + CoA + H+ + Myristic acid => PPi + AMP + Myristoyl-CoA in the cytosol. fatty-acid--CoA ligase (tetradecanoate) (EC 6.2.1.3), no gene assigned.
Subsystem: long-chain fatty acid activation

- GDP-mannose + Dolichyl phosphate <=> GDP + Dolichyl phosphate D-mannose in the cytosol. GDPmannose:dolichyl-phosphate O-beta-D-mannosyltransferase (EC 2.4.1.83), no gene assigned.
Subsystem: N-Glycan biosynthesis

- S-Ribosylhomocysteine => Homocysteine + 4-5-dihydroxy-2-3-pentanedione in the cytosol. S-(5-deoxy-D-ribos-5-yl)-L-homocysteine homocysteine-lyase (EC 4.4.1.21), no gene assigned.
Subsystem: S-adenosyl-L-methionine cycle I

- Acyl-CoA + 1-Alkyl-sn-glycero-3-phosphate => CoA + 2-Acyl-1-alkyl-sn-glycero-3-phosphate in the cytosol. Acetyl-CoA:1-alkyl-sn-glycero-3-phosphate 2-O-acetyltransferase (EC 2.3.1.51), no gene assigned.
Subsystem: Ether lipid metabolism

- H2O + GM2 => N-Acetyl-D-chondrosamine + GM3 in the cytosol. N-Acetyl-D-galactosaminyl-(N-acetylneuraminyl)-D-galactosyl-D- (EC 3.2.1.52), no gene assigned.
Subsystem: Glycosphingolipid biosynthesis - ganglio series

- H2O + Penam => H+ + Penicilloic acid in the cytosol. Penicillin hydrolase (EC 3.5.2.6), no gene assigned.
Subsystem: Penicillin and cephalosporin biosynthesis

- 2 ATP + NH3 + H2CO3 => 2 ADP + Phosphate + H+ + Carbamoylphosphate in the cytosol. rxn07456 (EC 6.3.5.5), no gene assigned.
Subsystem: UREA CYCLE

- H2O + Ala-Ala <=> 2 D-Alanine in the cytosol. D-Ala-D-Ala dipeptidase (EC 3.4.13.22, 3.4.17.14), no gene assigned.
Subsystem: vancomycin resistance I

- NADPH + H+ + 3-Oxostearoyl-CoA => NADP + 3-Hydroxystearoyl-CoA in the cytosol. rxn07573 (EC 1.1.1.-), no gene assigned.
Subsystem: Biosynthesis of unsaturated fatty acids

- H2O + (2E)-5-Methylhexa-2,4-dienoyl-CoA => 3-Hydroxy-5-methylhex-4-enoyl-CoA in the cytosol. 3-hydroxy-5-methylhex-4-enoyl-CoA hydro-lyase (EC 4.2.1.17), no gene assigned.
Subsystem: Geraniol degradation

- UDP-N-acetylglucosamine + Undecaprenylphosphate <=> UMP + Undecaprenyl diphospho N-acetyl-glucosamine in the cytosol. UDP-N-acetylglucosamine:undecaprenylphosphate N-acetylglucosamine -1-phosphate transferase (EC 2.7.8.33), no gene assigned.
Subsystem: enterobacterial common antigen biosynthesis

- NAD + CoA + 2-Oxoglutarate => NADH + CO2 + Succinyl-CoA in the cytosol. 2-Oxogluterate dehydrogenase (EC 1.2.4.2, 1.8.1.4, 2.3.1.61), no gene assigned.
Subsystem: superpathway of cytosolic glycolysis (plants), pyruvate dehydrogenase and TCA cycle

- NADH + H+ + (2E)-Hexadecenoyl-[acp] => NAD + Palmitoyl-ACP in the cytosol. enoyl-[acyl-carrier-protein] reductase (NADH) (n-C16:0) (EC 1.3.1.9), no gene assigned.
Subsystem: superpathway of fatty acid biosynthesis II (plant)

- NADPH + H+ + 2-Aceto-2-hydroxybutanoate => NADP + 2,3-Dihydroxy-3-methylvalerate in the cytosol. ketol-acid reductoisomerase (2-Acetolactate) (EC 1.1.1.86), no gene assigned.
Subsystem: superpathway of branched chain amino acid biosynthesis

- Glycerol-3-phosphate + strcoa => CoA + 1-octadecanoyl-sn-glycerol 3-phosphate in the cytosol. stearoyl-glycerol-3-phosphate O-acyltransferase (EC 2.3.1.15), no gene assigned.
Subsystem: superpathway of phospholipid biosynthesis I (bacteria)

- ATP + fructoselysine => ADP + Fructoselysine 6-phosphate in the cytosol. rxn11510 (EC 2.7.1.-), no gene assigned.
Subsystem: fructoselysine and psicoselysine degradation

- H2O + O2 + S-Sulfanylglutathione => GSH + Sulfite in the cytosol. S-sulfanylglutathione:oxygen oxidoreductase (EC 1.13.11.18), no gene assigned.
Subsystem: sulfide oxidation III (persulfide dioxygenase)

- NADP + L-Sorbosonate <=> NADPH + H+ + 2,5-diketo-D-gluconate in the cytosol. 2-dehydro-L-idonate:NADP+ 5-oxidoreductase (EC 1.1.1.274), no gene assigned.
Subsystem: ketogluconate metabolism

- ADP [cytosol] + Phosphate [cytosol] + 4 H+ [extracellularC] => H2O [cytosol] + ATP [cytosol] + 3 H+ [cytosol]. ATP synthase (four protons for one ATP) (periplasm) (EC 3.6.3.14, 7.1.2.2), no gene assigned.
Subsystem: ATP biosynthesis

- ADP + Phosphate + Isovaleryl-CoA => ATP + CoA + Isovaleric acid in the cytosol. 4-Methyl-2-oxopentanoate:NAD+ oxidoreductase (EC 1.2.1.25), no gene assigned.
Subsystem: L-leucine degradation I